Valine, leucine, and isoleucine metabolism in an organism or community that the file does not name
Subsystem of GCF_009876415.1 (pascalaldo/bigg_models_data), a genome-scale metabolic model of an organism or community that the file does not name. It holds 17 reactions and 15 genes.
The model file names no subsystems; reactions are grouped by the subsystem or pathway that their identifiers have in BiGG, VMH, KEGG or MetaCyc, so a group may be only a fragment of its pathway.

1. Dihydroxy-acid dehydratase (2,3-dihydroxy-3-methylbutanoate) (DHAD1), EC 4.2.1.9
   (R)-2,3-Dihydroxy-3-methylbutanoate → 3-Methyl-2-oxobutanoate + H2O  (cytosol)
   Genes: CLOINNGCF_009876415_16045

2. 2-isopropylmalate synthase (IPPS), EC 2.3.3.13
   3-Methyl-2-oxobutanoate + Acetyl-CoA + H2O → 3-Carboxy-3-hydroxy-4-methylpentanoate + CoA + H+  (cytosol)
   Genes: CLOINNGCF_009876415_17135

3. 2-isopropylmalate hydratase (IPPMIb), EC 4.2.1.33
   2-Isopropylmaleate + H2O ⇌ 3-Carboxy-3-hydroxy-4-methylpentanoate  (cytosol)
   Genes: CLOINNGCF_009876415_17140 and CLOINNGCF_009876415_17145

4. Valine transaminase (VALTA), EC 2.6.1.42, 2.6.1.6
   2-Oxoglutarate + L-Valine ⇌ 3-Methyl-2-oxobutanoate + L-Glutamate  (cytosol)
   Genes: CLOINNGCF_009876415_05985

5. Valine-pyruvate aminotransferase (VPAMTr), EC 2.6.1.66
   3-Methyl-2-oxobutanoate + L-Alanine ⇌ Pyruvate + L-Valine  (cytosol)
   Genes: CLOINNGCF_009876415_15985

6. 2-aceto-2-hydroxybutanoate synthase (ACHBS), EC 2.2.1.6
   2-Oxobutanoate + H+ + Pyruvate → (S)-2-Aceto-2-hydroxybutanoate + CO2  (cytosol)
   Genes: CLOINNGCF_009876415_11320 or CLOINNGCF_009876415_11325 or CLOINNGCF_009876415_16060 or (CLOINNGCF_009876415_11320 and CLOINNGCF_009876415_11325) or (CLOINNGCF_009876415_11325 and CLOINNGCF_009876415_16060)

7. Ketol-acid reductoisomerase (2-Acetolactate) (KARA2), EC 1.1.1.86
   (S)-2-Aceto-2-hydroxybutanoate + H+ + NADPH ⇌ (R)-2,3-Dihydroxy-3-methylpentanoate + NADP+  (cytosol)
   Genes: CLOINNGCF_009876415_16050

8. Dihydroxy-acid dehydratase (2,3-dihydroxy-3-methylpentanoate) (DHAD2), EC 4.2.1.9
   (R)-2,3-Dihydroxy-3-methylpentanoate → (S)-3-Methyl-2-oxopentanoate + H2O  (cytosol)
   Genes: CLOINNGCF_009876415_16045

9. Isoleucine transaminase (ILETA), EC 2.6.1.42
   2-Oxoglutarate + L-Isoleucine ⇌ (S)-3-Methyl-2-oxopentanoate + L-Glutamate  (cytosol)
   Genes: CLOINNGCF_009876415_05985

10. Leucine transaminase (LEUTA), EC 2.6.1.42, 2.6.1.6, 2.6.1.67
   2-Oxoglutarate + L-Leucine ⇌ 4-Methyl-2-oxopentanoate + L-Glutamate  (cytosol)
   Genes: CLOINNGCF_009876415_05985

11. Acetolactate synthase (ACLS), EC 2.2.1.6
   H+ + 2 Pyruvate → (S)-2-Acetolactate + CO2  (cytosol)
   Genes: CLOINNGCF_009876415_11320 or CLOINNGCF_009876415_11325 or CLOINNGCF_009876415_16060 or (CLOINNGCF_009876415_11320 and CLOINNGCF_009876415_11325)

12. Ketol-acid reductoisomerase (2,3-dihydroxy-3-methylbutanoate) (KARA1), EC 1.1.1.383, 1.1.1.86
   (R)-2,3-Dihydroxy-3-methylbutanoate + NADP+ ⇌ (S)-2-Acetolactate + H+ + NADPH  (cytosol)
   Genes: CLOINNGCF_009876415_16050

13. 3-isopropylmalate dehydrogenase (IPMD), EC 1.1.1.85
   3-Carboxy-2-hydroxy-4-methylpentanoate + NAD+ → 3-Carboxy-4-methyl-2-oxopentanoate + H+ + NADH  (cytosol)
   Genes: CLOINNGCF_009876415_17150 or CLOINNGCF_009876415_17580

14. 2-Oxo-4-methyl-3-carboxypentanoate decarboxylation (OMCDC), EC 1.1.1.85
   3-Carboxy-4-methyl-2-oxopentanoate + H+ → 4-Methyl-2-oxopentanoate + CO2  (cytosol)
   Genes: CLOINNGCF_009876415_17150 or CLOINNGCF_009876415_17580 (can also be spontaneous)

15. 3-isopropylmalate dehydratase (IPPMIa), EC 4.2.1.33
   3-Carboxy-2-hydroxy-4-methylpentanoate ⇌ 2-Isopropylmaleate + H2O  (cytosol)
   Genes: CLOINNGCF_009876415_17140 and CLOINNGCF_009876415_17145

16. MB2CFO
   FAD + 2-methylbutanoyl-CoA → Trans-2-Methylbut-2-enoyl-CoA + FADH2 + 4 H+  (cytosol)
   Genes: CLOINNGCF_009876415_21115

17. L-threonine deaminase (THRD_L), EC 4.3.1.19
   L-Threonine → 2-Oxobutanoate + Ammonium  (cytosol)
   Genes: CLOINNGCF_009876415_16065 or CLOINNGCF_009876415_20260